One subsystem of Generated by homology with MetaCyc database (JunGeng/Microbiota-D3), a genome-scale metabolic model of Mitsuokella multacida DSM 20544: 5 reactions and 5 genes.

reaction | equation | compartment | EC | gene rule | PMID
inosine monophosphate cyclohydrolase;IMP cyclohydrolase | IMP + H2O ⇌ 5-formamido-1-(5-phospho-D-ribosyl)-imidazole-4-carboxamide | system | 3.5.4.10 | MITSMUL_RS09530 [WP_005842165.1] or MITSMUL_RS11045 [WP_005842734.1] | -
phosphoribosylaminoimidazolecarboxamide formyltransferase;AICAR transformylase;aminoimidazole carboxamide ribonucleotide formyltransferase | 5-amino-1-(5-phospho-D-ribosyl)imidazole-4-carboxamide + FORMYL-THF-GLU-N ⇌ 5-formamido-1-(5-phospho-D-ribosyl)-imidazole-4-carboxamide + H4PteGlun | system | 2.1.2.3 | MITSMUL_RS09530 [WP_005842165.1] or MITSMUL_RS11045 [WP_005842734.1] | -
phosphoribosylaminoimidazole carboxylase | 5-amino-1-(5-phospho-D-ribosyl)imidazole-4-carboxylate + 2 H+ ⇌ 5-amino-1-(5-phospho-beta-D-ribosyl)imidazole + CO2 | system | 4.1.1.21 | WP_040636178.1 | -
phosphoribosylaminoimidazole-succinocarboxamide synthase;phosphoribosylamidoimidazole-succinocarboxamide synthetase | ATP + L-aspartate + 5-amino-1-(5-phospho-D-ribosyl)imidazole-4-carboxylate → ADP + 5'-phosphoribosyl-4-(N-succinocarboxamide)-5-aminoimidazole + H+ + phosphate | system | 6.3.2.6 | MITSMUL_RS09505 [WP_005842159.1] | -
adenylosuccinate lyase;SAICAR lyase;5'-phosphoribosyl-4-(N-succinocarboxamide)-5-aminoimidazole lyase | 5'-phosphoribosyl-4-(N-succinocarboxamide)-5-aminoimidazole ⇌ 5-amino-1-(5-phospho-D-ribosyl)imidazole-4-carboxamide + fumarate | system | 4.3.2.2 | purB [WP_005841298.1] or purB [WP_005842790.1] | -

Genes: MITSMUL_RS09530, MITSMUL_RS11045, WP_040636178.1, purB, MITSMUL_RS09505

Subsystem: inosine-5'-phosphate biosynthesis II